NAD Metabolism in an organism or community that the file does not name
Subsystem of GCF_051065075.1 (pascalaldo/bigg_models_data), a genome-scale metabolic model of an organism or community that the file does not name. It holds 3 reactions and 5 genes.
The model file names no subsystems; reactions are grouped by the subsystem or pathway that their identifiers have in BiGG, VMH, KEGG or MetaCyc, so a group may be only a fragment of its pathway.

1. Deamino-NAD+ nucleotidohydrolase (DNADDP), EC 3.6.1.22, 3.6.1.9
   Deamino-NAD+ + H2O => AMP + 2 H+ + Nicotinate D-ribonucleotide  (cytosol)
   Genes: CLOINNGCF_051065075_06005

2. Nicotinate-mononucleotide adenylyltransferase (NADS2), EC 6.3.5.1
   ATP + Deamino-NAD+ + L-Glutamine + H2O => AMP + L-Glutamate + H+ + NAD+ + Diphosphate  (cytosol)
   Genes: CLOINNGCF_051065075_02255 or CLOINNGCF_051065075_02500

3. Purine nucleoside phosphorylase (PNP), EC 2.4.2.1
   Phosphate + N Ribosylnicotinamide <=> H+ + Nicotinamide + Alpha-D-Ribose 1-phosphate  (cytosol)
   Genes: CLOINNGCF_051065075_12525 or CLOINNGCF_051065075_14915